Selenocompound metabolism - Bifidobacterium catenulatum DSM 16992 = JCM 1194 = LMG 11043
KEGG pathway bcat00450
Organism: Bifidobacterium catenulatum DSM 16992 = JCM 1194 = LMG 11043 (Prokaryotes > Bacteria > Actinomycetota > Bifidobacterium)
The steps and any description are KEGG's general ones. This genome's genes are matched to them by orthology.
Class: Metabolism > Metabolism of other amino acids

Reactions:
* L-Selenocysteine => L-Alanine + Hydrogen selenide. L-Selenocysteine + Reduced acceptor <=> Hydrogen selenide + L-Alanine + Acceptor (R03599, EC 4.4.1.16). Catalysed by cysteine desulfurase / selenocysteine lyase: BBCT_0760.
* L-Selenocysteine => L-Selenocystathionine. O-Phosphorylhomoserine + L-Selenocysteine <=> L-Selenocystathionine + Orthophosphate (R04944, EC 2.5.1.48). Catalysed by cystathionine gamma-synthase: BBCT_0474.
* L-Selenocystathionine => Selenohomocysteine. L-Selenocystathionine + H2O <=> Selenohomocysteine + Ammonia + Pyruvate (R04941, EC 4.4.1.13). Catalysed by cysteine-S-conjugate beta-lyase: BBCT_1276, BBCT_0660.
* Selenohomocysteine => L-Selenomethionine. Selenohomocysteine + 5-Methyltetrahydropteroyltri-L-glutamate <=> L-Selenomethionine + Tetrahydropteroyltri-L-glutamate (R09365, EC 2.1.1.14). Catalysed by 5-methyltetrahydropteroyltriglutamate--homocysteine methyltransferase: BBCT_0859.
* L-Selenomethionine => Selenomethionyl-tRNA(Met). ATP + L-Selenomethionine + tRNA(Met) <=> AMP + Diphosphate + Selenomethionyl-tRNA(Met) (R04773, EC 6.1.1.10). Catalysed by methionyl-tRNA synthetase: BBCT_1584.
* L-Selenocysteine => L-Selenocystathionine. O-Succinyl-L-homoserine + L-Selenocysteine <=> L-Selenocystathionine + Succinate (R04946, EC 2.5.1.48). Catalysed by cystathionine gamma-synthase: BBCT_0474.
* Selenite => Hydrogen selenide. Hydrogen selenide + 3 NADP+ + 3 H2O <=> Selenite + 3 NADPH + 5 H+ (R03596, EC 1.8.1.9). Catalysed by thioredoxin reductase (NADPH): BBCT_1684, BBCT_1702.
* Methylselenic acid => Methaneselenol. 2 NADPH + 2 H+ + Methylselenic acid <=> 2 NADP+ + 2 H2O + Methaneselenol (R09372, EC 1.8.1.9). Catalysed by thioredoxin reductase (NADPH): BBCT_1684, BBCT_1702.

Compounds on the reference map, across all species:
Protein; L-Alanine; Hydrogen selenide; Dimethyl selenide; Selenophosphoric acid; L-Selenomethionine; Selenomethionyl-tRNA(Met); Selenite; Adenylyl selenate; L-Selenocysteine; Se-Methyl-L-selenocysteine; Se-Methylselenomethionine; gamma-Glutamyl-Se-methylselenocysteine; Selenate; Selenohomocysteine; L-Selenocystathionine; Methaneselenol; L-Seryl-tRNA(Sec); L-Selenocysteinyl-tRNA(Sec); O-Phosphoseryl-tRNA(Sec); Selenodiglutathione; Glutathioselenol; Trimethylselenonium; 1-Methylseleno-N-acetyl-D-galactosamine; Methylselenic acid; Methylselenopyruvate; Methylselenocysteine Se-oxide
